One subsystem of KBase model GCF_000013225.1, a genome-scale metabolic model of Synechococcus sp. JA-2-3B'a(2-13): 18 reactions and 12 genes.
The model file names no subsystems; reactions are grouped by the subsystem or pathway that their identifiers have in BiGG, VMH, KEGG or MetaCyc, so a group may be only a fragment of its pathway.

1. 5,6,7,8-tetrahydrobiopterin:NAD+ oxidoreductase, EC 1.5.1.34, 1.6.99.7
   NADH + H+ + Dihydrobiopterin ⇌ NAD + Tetrahydrobiopterin  (cytosol)
   Genes: CYB_RS00220
   KEGG R01793

2. Tetrahydrobiopterin:NADP+ oxidoreductase, EC 1.1.1.153
   NADP + Tetrahydrobiopterin ⇌ NADPH + H+ + 6-Lactoyl-5,6,7,8-tetrahydropterin  (cytosol)
   Genes: CYB_RS00900
   KEGG R01813

3. 6-Lactoyl-5,6,7,8-tetrahydropterin:NADP+ 2'-oxidoreductase, EC 1.1.1.153, 1.1.1.220
   NADP + 6-Lactoyl-5,6,7,8-tetrahydropterin ⇌ NADPH + H+ + 6-Pyruvoyltetrahydropterin  (cytosol)
   Genes: CYB_RS00900
   KEGG R04285

4. 2-amino-4-hydroxy-6-(erythro-1,2,3-trihydroxypropyl) dihydropteridine triphosphate lyase, EC 4.2.3.12
   7,8-Dihydroneopterin 3'-triphosphate ⇌ Triphosphate + 6-Pyruvoyltetrahydropterin  (cytosol)
   Genes: CYB_RS03200
   KEGG R04286

5. 5,6,7,8-tetrahydrobiopterin:NADP+ oxidoreductase, EC 1.5.1.34
   NADPH + H+ + Dihydrobiopterin ⇌ NADP + Tetrahydrobiopterin  (cytosol)
   Genes: CYB_RS00220
   KEGG R01794

6. chorismate:L-glutamine aminotransferase, EC 2.6.1.85
   L-Glutamine + Chorismate ⇌ L-Glutamate + ADC  (cytosol)
   Genes: CYB_RS11485 or CYB_RS11485
   KEGG R01716

7. 7,8-dihydropteroate:L-glutamate ligase (ADP-forming), EC 6.3.2.12, 6.3.2.17
   ATP + L-Glutamate + Dihydropteroate → ADP + Phosphate + H+ + Dihydrofolate  (cytosol)
   Genes: CYB_RS06575
   KEGG R02237

8. Tetrahydrofolate:L-glutamate gamma-ligase (ADP-forming), EC 6.3.2.17
   ATP + L-Glutamate + Tetrahydrofolate → ADP + Phosphate + H+ + THF-L-glutamate  (cytosol)
   Genes: CYB_RS06575
   KEGG R00942

9. 4-amino-4-deoxychorismate pyruvate-lyase, EC 4.1.3.38
   ADC → Pyruvate + H+ + ABEE  (cytosol)
   KEGG R05553

10. 2-amino-4-hydroxy-6-hydroxymethyl-7,8-dihydropteridine-diphosphate:4-aminobenzoate 2-amino-4-hydroxydihydropteridine-6-methenyltransferase, EC 2.5.1.15
   ABEE + 2-Amino-4-hydroxy-6-hydroxymethyl-7-8-dihydropteridinediphosphate → PPi + H+ + Dihydropteroate  (cytosol)
   Genes: CYB_RS13885
   KEGG R03067

11. 2-amino-4-hydroxy-6-hydroxymethyl-7,8-dihydropteridine:4-aminobenzoate 2-amino-4-hydroxydihydropteridine-6-methenyltransferase, EC 2.5.1.15
   ABEE + 6-hydroxymethyl dihydropterin ⇌ H2O + Dihydropteroate  (cytosol)
   Genes: CYB_RS13885
   KEGG R03066

12. GTP 8,9-hydrolase, EC 3.5.4.16
   H2O + GTP → Formamidopyrimidine nucleoside triphosphate  (cytosol)
   Genes: CYB_RS00895
   KEGG R00428

13. formamidopyrimidine nucleoside triphosphate amidohydrolase, EC 3.5.4.16
   H2O + Formamidopyrimidine nucleoside triphosphate ⇌ Formate + H+ + 2,5-Diaminopyrimidine nucleoside triphosphate  (cytosol)
   Genes: CYB_RS00895
   KEGG R05046

14. 2,5-Diaminopyrimidine nucleoside triphosphate mutase, EC 3.5.4.16
   2,5-Diaminopyrimidine nucleoside triphosphate ⇌ 2,5-Diamino-6-(5'-triphosphoryl-3',4'-trihydroxy-2'-oxopentyl)- amino-4-oxopyrimidine  (cytosol)
   Genes: CYB_RS00895
   KEGG R05048

15. 2-Amino-4-hydroxy-6-(erythro-1,2,3-trihydroxypropyl) dihydropteridine triphosphate hydrolase, EC 3.5.4.16
   2,5-Diamino-6-(5'-triphosphoryl-3',4'-trihydroxy-2'-oxopentyl)- amino-4-oxopyrimidine → H2O + 7,8-Dihydroneopterin 3'-triphosphate  (cytosol)
   Genes: CYB_RS00895
   KEGG R04639

16. 2-Amino-4-hydroxy-6-(erythro-1,2,3-trihydroxypropyl) dihydropteridine triphosphate phosphohydrolase (alkaline optimum), EC 3.1.3.1
   3 H2O + 7,8-Dihydroneopterin 3'-triphosphate → 3 Phosphate + 3 H+ + Dihydroneopterin  (cytosol)
   Genes: CYB_RS01285 and CYB_RS05690
   KEGG R04620

17. 2-amino-4-hydroxy-6-(D-erythro-1,2,3-trihydroxypropyl)-7,8-dihydropteridine glycolaldehyde-lyase, EC 4.1.2.25
   Dihydroneopterin ⇌ Glycolaldehyde + 6-hydroxymethyl dihydropterin  (cytosol)
   Genes: CYB_RS06685 and CYB_RS13880
   KEGG R03504

18. ATP:2-amino-4-hydroxy-6-hydroxymethyl-7,8-dihydropteridine 6'-pyrophosphotransferase, EC 2.7.6.3
   ATP + 6-hydroxymethyl dihydropterin ⇌ AMP + H+ + 2-Amino-4-hydroxy-6-hydroxymethyl-7-8-dihydropteridinediphosphate  (cytosol)
   Genes: CYB_RS13875
   KEGG R03503

Subsystem: Folate biosynthesis